One subsystem of Gut microbiome atlas model msp_0143, a genome-scale metabolic model of Parabacteroides sp. CAG:409 (metagenomic species pangenome msp_0143): 10 reactions.
The model file names no subsystems; reactions are grouped by the subsystem or pathway that their identifiers have in BiGG, VMH, KEGG or MetaCyc, so a group may be only a fragment of its pathway.

1. Butanoyl-CoA:orthophosphate butanoyltransferase, EC 2.3.1.19
   Phosphate + H+ + Butyryl-CoA <=> CoA + Butanoylphosphate  (cytosol)

2. 4-Hydroxybutanoate:NAD+ oxidoreductase, EC 1.1.1.61
   NADH + H+ + 4-Oxobutanoate => NAD + 4-Hydroxybutanoate  (cytosol)

3. acetyl-CoA: 4-hydroxybutanoate CoA transferase, EC 2.8.3.-
   Acetyl-CoA + 4-Hydroxybutanoate <=> Acetate + 4-Hydroxybutyryl-CoA  (cytosol)

4. 4-hydroxybutyryl-CoA dehydratase, EC 4.2.1.120
   4-Hydroxybutyryl-CoA <=> H2O + 3-Butenoyl-CoA  (cytosol)

5. Vinylacetyl-CoA delta3-delta2-isomerase, EC 5.3.3.3
   3-Butenoyl-CoA <=> Crotonyl-CoA  (cytosol)

6. (R,R)-Butane-2,3-diol:NAD+ oxidoreductase, EC 1.1.1.4
   NAD + BDOH <=> NADH + H+ + ACTN  (cytosol)

7. (S,S)-Butane-2,3-diol:NAD+ oxidoreductase, EC 1.1.1.76
   NADH + H+ + ACTN => NAD + (S,S)-2,3-Butanediol  (cytosol)

8. rxn02527, EC 1.1.1.-
   NADH + H+ + Butanal => NAD + n-Butanol  (cytosol)

9. rxn02528, EC 1.1.1.-
   NADPH + H+ + Butanal <=> NADP + n-Butanol  (cytosol)

10. 3-Butyn-1-al:NAD+ oxidoreductase, EC 1.2.1.3
   H2O + NAD + 3-Butyn-1-al => NADH + 2 H+ + 3-Butynoate  (cytosol)

Subsystem: Butanoate metabolism